Nitrogen metabolism in Fusobacterium hwasookii ChDC F174
Subsystem of 1307442.5 (emmamglass/Bacterial_Pathogens_GENRE_Database), a genome-scale metabolic model of Fusobacterium hwasookii ChDC F174. It holds 7 reactions and 12 genes.
The model file names no subsystems; reactions are grouped by the subsystem or pathway that their identifiers have in BiGG, VMH, KEGG or MetaCyc, so a group may be only a fragment of its pathway.
Identifiers like amic:Ami3637_09295 are KEGG genes, often of other species, which seem to stand in for this genome's matching genes.

1. ethylnitronate:oxygen 2-oxidoreductase (nitrite-forming) (rxn14250_c), EC 1.13.12.16
   Ethylnitronate + FMNH2 + O2 + H+ <=> FMN + Nitrite + H2O + Acetaldehyde  (cytosol)
   Genes: amic:Ami3637_09295 or fhw:RN87_06115

2. ammonium-hydroxide:NADP+ oxidoreductase (rxn14028_c), EC 1.7.1.4
   3 NADH + 4 H+ + Nitrite => NH4OH + H2O + 3 NAD  (cytosol)
   Genes: ddh:Desde_2608 or pasa:BAOM_0512

3. reduced ferredoxin:dinitrogen oxidoreductase (ATP-hydrolysing) (rxn06874_c), EC 1.18.6.1
   N2 + 16 H2O + 16 ATP + 8 Reducedferredoxin <=> H2 + 16 ADP + 16 Phosphate + 2 NH3 + 6 H+ + 8 Oxidizedferredoxin  (cytosol)
   Genes: fhw:RN87_10125 or dwd:DSCW_30950 or taz:TREAZ_1479

4. Hydroxylamine Reductase (Nadh) (rxn27936_c), EC 1.7.1.10, 1.7.99.1
   Hydroxylamine + NADH + 2 H+ => H2O + NAD + NH3  (cytosol)
   Genes: cbac:JI75_07490 or fhw:RN87_06320

5. ATP:carbamate phosphotransferase (rxn01016_c), EC 2.7.2.2
   Carbamate + ATP <=> ADP + Carbamoylphosphate  (cytosol)
   Genes: fhw:RN87_05155 or fhw:RN87_05160

6. Nitrous-Oxide:Ferricytochrome-C Oxidoreductase (rxn05801_c), EC 1.7.2.5
   2 NO + AH2 <=> Nitrous oxide + H2O + A  (cytosol)
   Genes: dca:Desca_0902

7. Nitrogen:Ferricytochrome-C Oxidoreductase (N2O-Forming) (rxn06246_c), EC 1.7.2.4
   H2O + N2 + A <=> Nitrous oxide + AH2  (cytosol)